Path2Models BMID000000141056: Arachidonic acid metabolism
Organism: Xylella fastidiosa (strain Temecula1 / ATCC 700964)
3 reactions and 3 genes.
The model assigns no subsystems; reactions are grouped by the KEGG pathway of their KEGG reaction, so a group may be only a fragment of its pathway. Arrows are two-way because the pipeline did not curate directions.

reaction | equation | compartment | EC | gene rule | PMID
MNXR17089_i: Glutathione: 15-HPETE oxidoreductase | 15(S)-HPETE(1-) + 2 glutathione <-> glutathione disulfide(2-) + H2O + 15(S)-HETE(1-) | intracellular | 1.11.1.9 | PD0901 or PD1169 | -
MNXR60350_i: Glutathione: 5-HPETE oxidoreductase | 2 glutathione + 5(S)-HPTE <-> glutathione disulfide(2-) + H2O + 5-hydroxy-6E,8Z,11Z,14Z-icosatetraenoate | intracellular | 1.11.1.9 | PD0901 or PD1169 | -
MNXR59551_i: (5-Glutamyl)-peptide:amino-acid 5-glutamyltransferase | H(+) + an L-amino acid + leukotriene C4 <-> 5-L-glutamyl amino acid + leukotriene D4 | intracellular | 2.3.2.2 | PD0278 | -